AGORA2 Streptococcus agalactiae CCUG 37740: Glycolysis/gluconeogenesis
Organism: Streptococcus agalactiae CCUG 37740
33 reactions and 44 genes.

1. 6-phospho-beta-glucosidase, EC 3.2.1.86
   H2O + Salicin 6-phosphate => 2-(Hydroxymethyl)phenol + D-Glucose 6-phosphate  (cytosol)
   Genes: SAG0063_RS112870 or SAG0063_RS118035 or WP_000989485.1 or WP_000215675.1

2. alpha-D-Glucose 6-phosphate ketol-isomerase, EC 5.3.1.9
   D-Glucose 6-phosphate <=> beta-D-glucose 6-phosphate  (cytosol)
   Genes: QOR44_RS02235 or SAG0063_RS115160

3. beta-D-Glucose 6-phosphate ketol-isomerase, EC 5.3.1.9
   beta-D-glucose 6-phosphate <=> D-Fructose 6-phosphate  (cytosol)
   Genes: SAG0063_RS115160 or QOR44_RS02235

4. Phosphofructokinase, EC 2.7.1.11
   ATP + D-Fructose 6-phosphate => ADP + D-Fructose 1,6-bisphosphate + H+  (cytosol)
   Genes: 1105260.3.1873_22.peg

5. Fructose-Bisphosphate Aldolase, EC 4.1.2.13
   D-Fructose 1,6-bisphosphate <=> Dihydroxyacetone phosphate + Glyceraldehyde 3-phosphate  (cytosol)
   Genes: 1105260.3.805_5.peg

6. Triose-Phosphate Isomerase, EC 5.3.1.1
   Dihydroxyacetone phosphate <=> Glyceraldehyde 3-phosphate  (cytosol)
   Genes: 1105260.3.1723_45.peg

7. glyceraldehyde-3-phosphate dehydrogenase (NADP+) irreversible
   Glyceraldehyde 3-phosphate + H2O + NADP+ => 3-Phospho-D-glycerate + 2 H+ + NADPH  (cytosol)
   Genes: SAG0063_RS112715

8. Phosphoglycerate Kinase, EC 2.7.2.3
   3-Phospho-D-glycerate + ATP <=> 3-Phospho-D-glyceroyl phosphate + ADP  (cytosol)
   Genes: 1105260.3.1444_30.peg

9. Glyceraldehyde-3-Phosphate Dehydrogenase, EC 1.2.1.12, 1.2.1.59
   Glyceraldehyde 3-phosphate + NAD+ + phosphate <=> 3-Phospho-D-glyceroyl phosphate + H+ + NADH  (cytosol)

10. D-Glyceraldehyde-3-phosphate:NADP+ oxidoreductase(phosphorylating), EC 1.2.1.13, 1.2.1.59
   Glyceraldehyde 3-phosphate + NADP+ + phosphate <=> 3-Phospho-D-glyceroyl phosphate + H+ + NADPH  (cytosol)
   Genes: 1105260.3.1782_12.peg

11. Phosphoglycerate Mutase, EC 5.4.2.1, 5.4.2.11, 5.4.2.12
   D-Glycerate 2-phosphate <=> 3-Phospho-D-glycerate  (cytosol)
   Genes: 1105260.3.1724_33.peg

12. Fructose-Bisphosphatase, EC 3.1.3.11
   D-Fructose 1,6-bisphosphate + H2O => D-Fructose 6-phosphate + phosphate  (cytosol)
   Genes: 1105260.3.1014_9.peg

13. Glucose-6-Phosphate Isomerase, EC 5.3.1.9
   D-Glucose 6-phosphate <=> D-Fructose 6-phosphate  (cytosol)
   Genes: 1105260.3.1282_27.peg

14. Phosphoglucomutase, EC 5.4.2.2, 5.4.2.5, 5.4.2.8
   D-Glucose 1-phosphate <=> D-Glucose 6-phosphate  (cytosol)
   Genes: QOR44_RS02715 or SAG0063_RS117865 or WP_000222543.1

15. Salicin 6 phosphate glucohydrolase, EC 3.2.1.86
   H2O + Salicin 6-phosphate => 2-(Hydroxymethyl)phenol + beta-D-glucose 6-phosphate  (cytosol)
   Genes: (WP_000215675.1 or WP_000989485.1 or SAG0063_RS112870 or SAG0063_RS118035) or (WP_000215675.1 or WP_000989485.1 or SAG0063_RS118035 or SAG0063_RS112870)

16. Arbutin 6-phosphate glucohydrolase, EC 3.2.1.86
   Arbutin 6-phosphate + H2O => D-Glucose 6-phosphate + Hydroquinone  (cytosol)
   Genes: SAG0063_RS112870 or SAG0063_RS118035 or WP_000989485.1 or WP_000215675.1

17. Arbutin 6-phosphate glucohydrolase, EC 3.2.1.86
   Arbutin 6-phosphate + H2O => beta-D-glucose 6-phosphate + Hydroquinone  (cytosol)
   Genes: (SAG0063_RS112870 or SAG0063_RS118035 or WP_000215675.1 or WP_000989485.1) or (SAG0063_RS112870 or SAG0063_RS118035 or WP_000215675.1 or WP_000989485.1)

18. alcohol dehydrogenase (ethanol), EC 1.1.1.1, 1.1.1.71
   Ethanol + NAD+ <=> Acetaldehyde + H+ + NADH  (cytosol)
   Genes: (SAG0063_RS117050 or QOR44_RS07990 or SAG0063_RS117045) or (QOR44_RS07990 or SAG0063_RS117050 or SAG0063_RS117045)

19. Aldehyde Dehydrogenase (Acetaldehyde, NAD), EC 1.2.1.3, 1.2.1.5
   Acetaldehyde + H2O + NAD+ => Acetate + 2 H+ + NADH  (cytosol)
   Genes: WP_000323650.1

20. Acetyl Coenzyme A Synthetase, EC 6.2.1.1
   Acetate + ATP + CoA => Acetyl-CoA + AMP + Diphosphate  (cytosol)

21. pyruvate dehydrogenase (dihydrolipoamide) reversible, EC 2.3.1.12
   S-Acetyldihydrolipoamide + CoA <=> Acetyl-CoA + dihydrolipoamide  (cytosol)
   Genes: SAG0063_RS112445

22. pyruvate dehydrogenase (dihydrolipoamide dehydrogenase), EC 1.8.1.4
   dihydrolipoamide + NAD+ => H+ + lipoamide + NADH  (cytosol)
   Genes: SAG0063_RS112440 or SAG0063_RS117515

23. aldehyde dehydrogenase D glyceraldehyde NAD
   D-Glyceraldehyde + H2O + NAD+ => D-glycerate + 2 H+ + NADH  (cytosol)
   Genes: WP_000323650.1

24. 6-phospho-beta-glucosidase, EC 3.2.1.86
   6-Phospho-beta-D-glucosyl-(1,4)-D-glucose + H2O => D-Glucose 6-phosphate + D-glucose  (cytosol)
   Genes: (WP_000215675.1 or WP_000989485.1 or SAG0063_RS118035 or SAG0063_RS112870) or (SAG0063_RS112870 or SAG0063_RS118035 or WP_000989485.1 or WP_000215675.1)

25. aldose 1-epimerase (glucose), reversible, EC 5.1.3.3
   beta D-glucose <=> D-glucose  (cytosol)
   Genes: QOR44_RS02455 or SAG0063_RS119465

26. Hexokinase (D-Glucose:ATP), EC 2.7.1.1, 2.7.1.2
   ATP + D-glucose => ADP + D-Glucose 6-phosphate + H+  (cytosol)
   Genes: SAG0063_RS116230 or QOR44_RS02610

27. Enolase, EC 4.2.1.11
   D-Glycerate 2-phosphate <=> H2O + Phosphoenolpyruvate  (cytosol)
   Genes: 1105260.3.217_3.peg

28. Pyruvate Kinase, EC 2.7.1.40
   ADP + H+ + Phosphoenolpyruvate => ATP + Pyruvate  (cytosol)
   Genes: 1105260.3.1874_36.peg

29. L-Lactate Dehydrogenase, EC 1.1.1.27
   L-lactate + NAD+ <=> H+ + NADH + Pyruvate  (cytosol)
   Genes: (SAG0063_RS112215 or SAG0063_RS117440 or QOR44_RS04470 or WP_000197060.1) or (WP_000197060.1 or QOR44_RS04470 or SAG0063_RS117440 or SAG0063_RS112215)

30. fructose-1-phosphate kinase, EC 2.7.1.56
   ATP + D-Fructose 1-phosphate => ADP + D-Fructose 1,6-bisphosphate + H+  (cytosol)
   Genes: (SAG0063_RS119580 or WP_000640758.1) and (WP_000604244.1 or SAG0063_RS113740)

31. glucose-1-phosphate adenylyltransferase, EC 2.7.7.27
   ATP + D-Glucose 1-phosphate + H+ => ADP alpha-D-glucoside(2-) + Diphosphate  (cytosol)
   Genes: (WP_000787290.1 or SAG0063_RS112570) and SAG0063_RS112565

32. ATPD-glucose 6-phosphotransferase, EC 2.7.1.1
   ATP + beta D-glucose => ADP + beta-D-glucose 6-phosphate + H+  (cytosol)
   Genes: SAG0063_RS116230 or QOR44_RS02610

33. Phosphofructokinase, EC 2.7.1.11
   ATP + D-Tagatose 6-phosphate => ADP + H+ + D-Tagatose 1,6-biphosphate  (cytosol)
   Genes: ((SAG0063_RS113740 or WP_000604244.1) and (WP_000640758.1 or SAG0063_RS119580)) or SAG0063_RS112300 or SAG0063_RS113495

Genes: SAG0063_RS112870, SAG0063_RS118035, WP_000989485.1, WP_000215675.1, SAG0063_RS117050, QOR44_RS07990, SAG0063_RS117045, WP_000323650.1, SAG0063_RS112715, 1105260.3.217_3.peg, 1105260.3.805_5.peg, 1105260.3.1014_9.peg, SAG0063_RS119580, WP_000640758.1, WP_000604244.1, SAG0063_RS113740, QOR44_RS02235, SAG0063_RS115160, QOR44_RS02455, SAG0063_RS119465, 1105260.3.1782_12.peg, WP_000787290.1, SAG0063_RS112570, SAG0063_RS112565, SAG0063_RS116230, QOR44_RS02610, SAG0063_RS112215, SAG0063_RS117440, QOR44_RS04470, WP_000197060.1, SAG0063_RS112445, SAG0063_RS112440, SAG0063_RS117515, 1105260.3.1873_22.peg, SAG0063_RS112300, SAG0063_RS113495, 1105260.3.1282_27.peg, 1105260.3.1444_30.peg, 1105260.3.1724_33.peg, QOR44_RS02715, SAG0063_RS117865, WP_000222543.1, 1105260.3.1874_36.peg, 1105260.3.1723_45.peg